One subsystem of Generated by homology with MetaCyc database (JunGeng/Microbiota-D3), a genome-scale metabolic model of Bifidobacterium longum NCC2705: 5 reactions and 6 genes.

reaction | equation | compartment | EC | gene rule | PMID
4-hydroxy-tetrahydrodipicolinate synthase | L-aspartate 4-semialdehyde + pyruvate → (2S,4S)-4-hydroxy-2,3,4,5-tetrahydrodipicolinate + H+ + H2O | system | 4.3.3.7 | NP_696362.1 | 20503968
4-hydroxy-tetrahydrodipicolinate reductase | (2S,4S)-4-hydroxy-2,3,4,5-tetrahydrodipicolinate + NADH-P-OR-NOP + H+ → (S)-2,3,4,5-tetrahydrodipicolinate + NAD(P)+ + H2O | system | 1.17.1.8 | NP_696363.1 | 4378965
diaminopimelate decarboxylase | meso-diaminopimelate + H+ → CO2 + L-lysine | system | 4.1.1.20 | NP_696438.1 | -
aspartate kinase;aspartokinase | ATP + L-aspartate → ADP + L-aspartyl-4-phosphate | system | 2.7.2.4 | NP_695686.1 or NP_695687.1 | -
aspartate semialdehyde dehydrogenase;aspartate-beta-semialdehyde dehydrogenase;aspartate-semialdehyde dehydrogenase | L-aspartate 4-semialdehyde + NADP+ + phosphate ⇌ L-aspartyl-4-phosphate + NADPH + H+ | system | 1.2.1.11 | NP_695685.1 | -

Genes: NP_696362.1, NP_696438.1, NP_696363.1, NP_695686.1, NP_695687.1, NP_695685.1

Subsystem: L-lysine biosynthesis VI